Nucleotide salvage pathway in Sarcina nov ERR171255
Subsystem of AGORA2 Sarcina nov ERR171255, a genome-scale metabolic model of Sarcina nov ERR171255, version 2.01. It holds 4 reactions and 5 genes.

1. Adenine Phosphoribosyltransferase (ADPT), EC 2.4.2.7, 2.4.2.8
   Adenine + 5-Phospho-alpha-D-ribose 1-diphosphate -> AMP + Diphosphate  (cytosol)
   Genes: ERR171255.contigs.RAST.CDS.2397

2. Guanine Phosphoribosyltransferase (GUAPRT), EC 2.4.2.22, 2.4.2.7, 2.4.2.8
   Guanine + 5-Phospho-alpha-D-ribose 1-diphosphate -> GMP + Diphosphate  (cytosol)
   Genes: ERR171255.contigs.RAST.CDS.933 or ERR171255.contigs.RAST.CDS.2375

3. Hypoxanthine Phosphoribosyltransferase (Hypoxanthine) (HXPRT), EC 2.4.2.8
   Hypoxanthine + 5-Phospho-alpha-D-ribose 1-diphosphate -> IMP + Diphosphate  (cytosol)
   Genes: ERR171255.contigs.RAST.CDS.933 or ERR171255.contigs.RAST.CDS.2375

4. uracil phosphoribosyltransferase (UPPRT), EC 2.4.2.9
   5-Phospho-alpha-D-ribose 1-diphosphate + uracil -> Diphosphate + UMP  (cytosol)
   Genes: ERR171255.contigs.RAST.CDS.2483 and (ERR171255.contigs.RAST.CDS.226 or ERR171255.contigs.RAST.CDS.2483)

Genes: ERR171255.contigs.RAST.CDS.2397, ERR171255.contigs.RAST.CDS.933, ERR171255.contigs.RAST.CDS.2375, ERR171255.contigs.RAST.CDS.2483, ERR171255.contigs.RAST.CDS.226